AGORA2 Escherichia coli KTE181: Geraniol degradation
Organism: Escherichia coli KTE181
4 reactions and 11 genes.

- Geranyl diphosphate + Water <-> (3R)-Linalool + Diphosphate in the cytosol. geranyl-diphosphate diphosphate-lyase [(3R)-linalool-forming], encoded by WP_001309396.1 or A139_RS22040.
- Water + Nicotinamide adenine dinucleotide + trans-Citral <-> Geranic acid + 2 proton + Nicotinamide adenine dinucleotide - reduced in the cytosol. geranial:NAD+ oxidoreductase, encoded by A139_RS08255 or WP_001289182.1 or WP_000799946.1.
- 3-Hydroxy-5-methylhex-4-enoyl-CoA + Nicotinamide adenine dinucleotide <-> 5-Methyl-3-oxo-4-hexenoyl-CoA + proton + Nicotinamide adenine dinucleotide - reduced in the cytosol. 3-hydroxy-5-methylhex-4-enoyl-CoA:NAD+ oxidoreductase, encoded by A139_RS13885 or A139_RS05965.
- 3-Hydroxy-3-(4-methylpent-3-en-1-yl)glutaryl-CoA <-> 7-Methyl-3-oxo-6-octenoyl-CoA + Acetate in the cytosol. 3-hydroxy-3-(4-methylpent-3-en-1-yl)glutaryl-CoA acetate-lyase, encoded by A139_RS09205 or WP_000224714.1 or WP_001149834.1 or A139_RS10530.

Genes: WP_001309396.1, A139_RS22040, A139_RS08255, WP_001289182.1, WP_000799946.1, A139_RS13885, A139_RS05965, A139_RS09205, WP_000224714.1, WP_001149834.1, A139_RS10530